N-Glycan biosynthesis in Mycobacterium marinum (strain ATCC BAA-535 / M)
Subsystem of Path2Models BMID000000140869, a genome-scale metabolic model of Mycobacterium marinum (strain ATCC BAA-535 / M). It holds 1 reaction and 1 gene.
The model assigns no subsystems; reactions are grouped by the KEGG pathway of their KEGG reaction, so a group may be only a fragment of its pathway. Arrows are two-way because the pipeline did not curate directions.

- H(+) + GDP-alpha-D-mannose + Dolichyl phosphate ⇌ Dolichyl phosphate D-mannose + GDP(2-) in the intracellular. GDPmannose:dolichyl-phosphate O-beta-D-mannosyltransferase (EC 2.4.1.83), encoded by MMAR_2333.